sterculate biosynthesis in an organism or community that the file does not name
Subsystem of filtered-Reactions.tbl (DriesClose/Validation-PaRMMoSaHN), a genome-scale metabolic model of an organism or community that the file does not name. It holds 5 reactions and 2 genes.

1. S-Adenosyl-L-methionine:unsaturated-phospholipid methyltransferase (cyclizing) (rxn06373_c0), EC 2.1.1.79
   S-Adenosyl-L-methionine + Phospholipid olefinic fatty acid => H+ + S-Adenosyl-homocysteine + Phospholipid cyclopropane fatty acid  (cytosol)
   Genes: HFBJIN_20955 or HFBJIN_25540
   KEGG R03411; MetaNetX MNXR108154

2. cyclopropane fatty acid synthase (Phosphatidylethanolamine, n-C16:0) (rxn08206_c0), EC 2.1.1.79
   2 S-Adenosyl-L-methionine + phosphatidylethanolamine dihexadec-9enoyl => 3 H+ + 2 S-Adenosyl-homocysteine + cyclopropane phosphatidylethanolamine dihexadec-9,10-cyclo-anoyl  (cytosol)
   Genes: HFBJIN_20955 or HFBJIN_25540

3. cyclopropane fatty acid synthase (Phosphatidylglycerol, n-C16:0) (rxn08207_c0), EC 2.1.1.79
   2 S-Adenosyl-L-methionine + Phosphatidylglycerol dihexadec-9-enoyl => 2 H+ + 2 S-Adenosyl-homocysteine + cyclopropane phosphatidylglycerol dihexadec-9,10-cyclo-anoyl  (cytosol)
   Genes: HFBJIN_20955 or HFBJIN_25540

4. cyclopropane fatty acid synthase (Phosphatidylethanolamine, n-C18:0) (rxn08208_c0), EC 2.1.1.79
   2 S-Adenosyl-L-methionine + phosphatidylethanolamine dioctadec-11-enoyl => 3 H+ + 2 S-Adenosyl-homocysteine + cyclopropane phosphatidylethanolamine dioctadec-11,12-cyclo-anoyl  (cytosol)
   Genes: HFBJIN_20955 or HFBJIN_25540

5. cyclopropane fatty acid synthase (Phosphatidylglycerol, n-C18:0) (rxn08209_c0), EC 2.1.1.79
   2 S-Adenosyl-L-methionine + Phosphatidylglycerol dioctadec-11-enoyl => 2 H+ + 2 S-Adenosyl-homocysteine + cyclopropane phosphatidylglycerol dioctadec-11,12-cyclo-anoyl  (cytosol)
   Genes: HFBJIN_20955 or HFBJIN_25540

Genes: HFBJIN_20955, HFBJIN_25540